Alternate Carbon Metabolism in an organism or community that the file does not name
Subsystem of SRR9206118.asm1 (Gibbons-Lab/2021_microbiome_course_data), a genome-scale metabolic model of an organism or community that the file does not name. It holds 138 reactions and 116 genes.
The model file names no subsystems; reactions are grouped by the subsystem or pathway that their identifiers have in BiGG, VMH, KEGG or MetaCyc, so a group may be only a fragment of its pathway.

reaction | equation | compartment | EC | gene rule | PMID
S-Propane-1,2-diol facilitated transport | (S)-Propane-1,2-diol [extracellular space] <=> (S)-Propane-1,2-diol [cytosol] | several | - | k141_39_166 | -
Lacaldehyde reductase (S-propane-1,2-diol forming) | H+ + L-Lactaldehyde + NADH <=> (S)-Propane-1,2-diol + NAD+ | cytosol | 1.1.1.77 | k141_156_37 or k141_35_85 | -
1,3-propanediol dehydrogenase | 3-Hydroxypropanal + H+ + NADPH <=> 1,3-Propanediol + NADP+ | cytosol | - | k141_183_48 | -
2-dehydro-D-gluconate reductase (NADH) | 2-Dehydro-D-gluconate + H+ + NADH => D-Gluconate + NAD+ | cytosol | - | k141_167_114 or k141_18_6 | -
5-keto-D-gluconate 5-reductase | D-Gluconate + NAD+ <=> 5-Dehydro-D-gluconate + H+ + NADH | cytosol | - | k141_147_8 | -
5-dehydro-D-gluconate reductase | 5-Dehydro-D-gluconate + H+ + NADPH => D-Gluconate + NADP+ | cytosol | 1.1.1.69 | k141_147_8 | -
Gluconokinase | ATP + D-Gluconate => 6-Phospho-D-gluconate + ADP + H+ | cytosol | 2.7.1.12 | k141_96_25 | -
L-idonate 5-dehydrogenase | 5-Dehydro-D-gluconate + H+ + NADH <=> L-Idonate + NAD+ | cytosol | 1.1.1.264, 1.1.1.366 | - | -
2-dehydro-D-gluconate reductase (NADPH) | 2-Dehydro-D-gluconate + H+ + NADPH => D-Gluconate + NADP+ | cytosol | 1.1.1.215 | k141_167_114 or k141_18_6 | -
Alpha-amylase | 1,4-alpha-D-glucan => Maltohexaose | cytosol | - | k141_149_10 | -
Amylomaltase (maltohexaose) | Maltose + Maltohexaose => D-Glucose + Maltoheptaose | cytosol | 2.4.1.25 | k141_155_9 | -
Xylose isomerase | D-Glucose <=> D-Fructose | cytosol | 5.3.1.5 | k141_127_35 | -
Hexokinase (D-fructose:ATP) | ATP + D-Fructose => ADP + D-Fructose 6-phosphate + H+ | cytosol | 2.7.1.1, 2.7.1.4 | k141_135_1 or k141_156_19 or k141_164_1 or k141_169_3 or k141_47_17 | -
Allulose 6-phosphate epimerase | Allulose 6-phosphate <=> D-Fructose 6-phosphate | cytosol | 5.1.3.- | - | -
D-fructose 6-phosphate phosphatase | D-Fructose 6-phosphate + H2O => D-Fructose + Phosphate | cytosol | - | k141_149_19 or k141_78_36 | -
Mannose-6-phosphate isomerase | D-Mannose 6-phosphate <=> D-Fructose 6-phosphate | cytosol | 5.3.1.8 | k141_122_8 or k141_134_15 or k141_138_23 or k141_68_41 | -
Maltodextrin glucosidase (maltoheptaose) | H2O + Maltoheptaose => D-Glucose + Maltohexaose | cytosol | 3.2.1.20 | k141_61_25 or k141_87_14 | -
Maltodextrin glucosidase (maltohexaose) | H2O + Maltohexaose => D-Glucose + Maltopentaose | cytosol | 3.2.1.20 | k141_61_25 or k141_87_14 | -
Amylomaltase (maltopentaose) | Maltose + Maltopentaose => D-Glucose + Maltohexaose | cytosol | 2.4.1.25 | k141_155_9 | -
Maltodextrin phosphorylase (maltohexaose) | Maltohexaose + Phosphate <=> D-Glucose 1-phosphate + Maltopentaose | cytosol | 2.4.1.1 | k141_172_29 | -
Maltodextrin phosphorylase (maltopentaose) | Maltopentaose + Phosphate <=> D-Glucose 1-phosphate + Maltotetraose | cytosol | 2.4.1.1 | k141_172_29 | -
Maltodextrin phosphorylase (maltoheptaose) | Maltoheptaose + Phosphate <=> D-Glucose 1-phosphate + Maltohexaose | cytosol | 2.4.1.1 | k141_172_29 | -
Phosphoglucomutase | D-Glucose 1-phosphate <=> D-Glucose 6-phosphate | cytosol | 5.4.2.2, 5.4.2.5, 5.4.2.8 | k141_112_26 or k141_129_7 or k141_18_33 or k141_21_9 | -
Maltooligosyltrehalose synthase (maltohexaose) | Maltohexaose => Maltotetraosyltrehalose | cytosol | - | - | -
Maltooligosyltrehalose trehalohydrolase (maltotetraosyltrehalose) | H2O + Maltotetraosyltrehalose => Maltotetraose + Trehalose | cytosol | - | k141_108_44 | -
Amylomaltase (maltotetraose) | Maltose + Maltotetraose => D-Glucose + Maltopentaose | cytosol | 2.4.1.25 | k141_155_9 | -
Maltodextrin glucosidase (maltopentaose) | H2O + Maltopentaose => D-Glucose + Maltotetraose | cytosol | 3.2.1.20, 3.2.1.74 | k141_61_25 or k141_87_14 | -
Maltodextrin glucosidase (maltotetraose) | H2O + Maltotetraose => D-Glucose + Maltotriose | cytosol | - | k141_60_2 or k141_61_25 or k141_87_14 | -
Amylomaltase (maltotriose) | Maltose + Maltotriose => D-Glucose + Maltotetraose | cytosol | 2.4.1.25 | k141_155_9 | -
Maltodextrin glucosidase (maltotriose) | H2O + Maltotriose => D-Glucose + Maltose | cytosol | 3.2.1.20 | k141_29_13 or k141_60_2 or k141_61_25 or k141_87_14 | -
Maltose trehalose isomerase | Trehalose <=> Maltose | cytosol | 5.4.99.16 | k141_60_2 or k141_61_25 | -
Maltooligosyltrehalose synthase (maltopentaose) | Maltopentaose => Maltotriosyltrehalose | cytosol | - | - | -
Maltooligosyltrehalose trehalohydrolase (maltotriosyltrehalose) | H2O + Maltotriosyltrehalose => Maltotriose + Trehalose | cytosol | - | k141_108_44 | -
Alpha-amylase (periplasm) | 1,4-alpha-D-glucan => Maltohexaose | periplasm | - | k141_61_25 | -
N-acetylmuramate 6-phosphate hydrolase | N-acetylmuramate 6-phosphate + H2O => N-Acetyl-D-glucosamine 6-phosphate + D-Lactate | cytosol | 4.2.1.126 | k141_39_132 | -
N-acetylglucosamine-6-phosphate deacetylase | N-Acetyl-D-glucosamine 6-phosphate + H2O => Acetate + D-Glucosamine 6-phosphate | cytosol | 3.5.1.25 | k141_156_8 or k141_98_34 | -
Glucosamine-6-phosphate deaminase | D-Glucosamine 6-phosphate + H2O => D-Fructose 6-phosphate + Ammonium | cytosol | 3.5.99.6 | k141_180_11 | -
N-acetylmannosamine 6-phosphate epimerase | N-Acetyl-D-mannosamine 6-phosphate <=> N-Acetyl-D-glucosamine 6-phosphate | cytosol | 5.1.3.9 | - | -
Alcohol dehydrogenase (methanol) | Methanol + NAD+ <=> Formaldehyde + H+ + NADH | cytosol | 1.1.1.244 | k141_156_37 or k141_35_85 or k141_84_14 | -
Alcohol dehydrogenase (glycerol) | D-Glyceraldehyde + H+ + NADH <=> Glycerol + NAD+ | cytosol | 1.1.1.21, 1.1.1.72 | k141_35_85 | -
Glycerol kinase | ATP + Glycerol => ADP + Glycerol 3-phosphate + H+ | cytosol | 2.7.1.30 | k141_172_10 or k141_96_25 | -
Glycerol-3-phosphate dehydrogenase (NADP) | Glycerol 3-phosphate + NADP+ <=> Dihydroxyacetone phosphate + H+ + NADPH | cytosol | 1.1.1.94 | k141_35_17 | -
Alkaline phosphatase | Dihydroxyacetone phosphate + H2O => Dihydroxyacetone + Phosphate | cytosol | 3.1.3.1, 3.1.3.2 | k141_153_2 or k141_92_20 | -
Dihydroxyacetone phosphotransferase | Dihydroxyacetone + Phosphoenolpyruvate => Dihydroxyacetone phosphate + Pyruvate | cytosol | 2.7.1.121 | k141_103_42 | -
L-fuculose 1-phosphate aldolase | L-Fuculose 1-phosphate <=> Dihydroxyacetone phosphate + L-Lactaldehyde | cytosol | 4.1.2.17 | k141_53_4 | -
Rhamnulose-1-phosphate aldolase | L-Rhamnulose 1-phosphate <=> Dihydroxyacetone phosphate + L-Lactaldehyde | cytosol | 4.1.2.19 | k141_35_81 or k141_35_84 | -
Tagatose-bisphosphate aldolase | D-Tagatose 1,6-biphosphate <=> Dihydroxyacetone phosphate + Glyceraldehyde 3-phosphate | cytosol | 4.1.2.40 | k141_108_15 | -
2-dehydro-3-deoxy-6-phosphogalactonate aldolase | 2-Dehydro-3-deoxy-D-galactonate 6-phosphate <=> Glyceraldehyde 3-phosphate + Pyruvate | cytosol | 4.1.2.21, 4.1.2.55 | - | -
Methylisocitrate lyase | Methylisocitrate <=> Pyruvate + Succinate | cytosol | 4.1.3.30 | k141_74_6 | -
3-oxoacid CoA-transferase (Succinyl-CoA: 3-methylbutanoate) | 3-Methylbutanoic acid + Succinyl-CoA <=> Isovaleryl-CoA + Succinate | cytosol | - | k141_158_12 | -
3-Methylbutanoyl-CoA:(acceptor) 2,3-oxidoreductase | FAD + Isovaleryl-CoA <=> 3-Methylbut-2-enoyl-CoA + FADH2 | cytosol | 1.3.8.4, 1.3.8.7, 1.3.99.10 | - | -
Propanoyl-CoA: succinate CoA-transferase | Propanoyl-CoA + Succinate => Propionate (n-C3:0) + Succinyl-CoA | cytosol | 2.8.3.1 | k141_158_12 | -
Acetate-CoA ligase (ADP-forming) | ATP + CoA + Propionate (n-C3:0) => ADP + Phosphate + Propanoyl-CoA | cytosol | 6.2.1.13 | k141_35_72 | -
2-methylcitrate synthase | H2O + Oxaloacetate + Propanoyl-CoA => 2-Methylcitrate + CoA + H+ | cytosol | 2.3.3.5 | k141_95_36 | -
2-methylcitrate dehydratase | 2-Methylcitrate => Cis-2-Methylaconitate + H2O | cytosol | 4.2.1.79 | - | -
2-methylisocitrate dehydratase | Cis-2-Methylaconitate + H2O <=> Methylisocitrate | cytosol | 4.2.1.99 | k141_95_34 | -
Phosphate acetyltransferase | Phosphate + Propanoyl-CoA => CoA + Propanoyl phosphate | cytosol | 2.3.1.222, 2.3.1.8 | k141_61_19 or k141_84_11 | -
Propionate kinase | ADP + Propanoyl phosphate <=> ATP + Propionate (n-C3:0) | cytosol | 2.7.2.15 | k141_61_20 | -
Methylmalonyl-CoA mutase | Succinyl-CoA => (S)-Methylmalonyl-CoA | cytosol | - | k141_95_17 | -
Methylmalonyl-CoA decarboxylase | H+ + (S)-Methylmalonyl-CoA => CO2 + Propanoyl-CoA | cytosol | 4.1.1.41, 4.1.1.9 | k141_108_20 | -
Methylmalonyl-CoA epimerase | (R)-Methylmalonyl-CoA <=> (S)-Methylmalonyl-CoA | cytosol | 5.1.99.1 | k141_108_21 | -
Methylmalonyl-CoA mutase | Succinyl-CoA => (R)-Methylmalonyl-CoA | cytosol | 5.4.99.2 | k141_95_17 or (k141_95_16 and k141_95_17) | -
Glycerol-3-phosphatase | Glycerol 3-phosphate + H2O => Glycerol + Phosphate | cytosol | 3.1.3.2, 3.1.3.21 | k141_149_19 | -
Alcohol dehydrogenase (butanol) | Butanol + NAD+ <=> Butanal + H+ + NADH | cytosol | 1.1.1.- | k141_35_85 | -
Aldehyde dehydrogenase (butanal, NAD) | Butanal + H2O + NAD+ => Butyrate (n-C4:0) + 2 H+ + NADH | cytosol | - | - | -
Aldehyde dehydrogenase (propanal, NADP) | H2O + NADP+ + Propanal => 2 H+ + NADPH + Propionate (n-C3:0) | cytosol | - | k141_183_48 | -
Allose kinase | D-Allose + ATP => ADP + D-Allose 6-phosphate + H+ | cytosol | 2.7.1.55 | k141_156_19 | -
Allose 6-phosphate isomerase | D-Allose 6-phosphate <=> Allulose 6-phosphate | cytosol | 5.3.1.6 | k141_3_5 | -
Altronate hydrolase | D-Altronate => 2-Dehydro-3-deoxy-D-gluconate + H2O | cytosol | 4.2.1.7 | k141_56_2 | -
2-dehydro-3-deoxygluconokinase | 2-Dehydro-3-deoxy-D-gluconate + ATP => 2-Dehydro-3-deoxy-D-gluconate 6-phosphate + ADP + H+ | cytosol | 2.7.1.178, 2.7.1.45 | k141_183_1 | -
N-acetyl-D-mannosamine kinase | N-Acetyl-D-mannosamine + ATP => N-Acetyl-D-mannosamine 6-phosphate + ADP + H+ | cytosol | 2.7.1.60 | k141_16_14 or k141_47_17 | -
L-fucose isomerase | D Arabinose <=> D-Ribulose | cytosol | 5.3.1.3 | k141_172_8 | -
L-arabinose isomerase | L-Arabinose <=> L-Ribulose | cytosol | 5.3.1.4, 5.3.1.5 | k141_53_3 | -
L-ribulokinase (L-ribulose) | ATP + L-Ribulose => ADP + H+ + L-Ribulose 5-phosphate | cytosol | 2.7.1.16 | k141_127_34 or k141_35_81 or k141_53_2 | -
L-ribulose-phosphate 4-epimerase | L-Ribulose 5-phosphate <=> D-Xylulose 5-phosphate | cytosol | 5.1.3.4 | k141_129_11 or k141_53_4 | -
3,5-cyclic-nucleotide phosphodiesterase | Cyclic diguanosine monophosphate + H2O => 5-Phosphoguanylyl(3->5)guanosine + H+ | cytosol | - | k141_107_8 or k141_125_12 or k141_150_38 or k141_167_6 or k141_169_6 | -
2,4-dihydroxyhept-2-ene-1,7-dioic acid aldolase | 2,4-Dihydroxyhept-2-enedioate => Pyruvate + Succinic semialdehyde | cytosol | 4.1.2.52 | - | -
2,5-diketo-D-gluconate reductase | 2,5-diketo-D-gluconate + H+ + NADPH => 2-Dehydro-L-gulonate + NADP+ | cytosol | - | k141_107_109 | -
2-Dehydro-L-gulonate reductase to gluconate (NADH) | 2-Dehydro-L-gulonate + H+ + NADH => D-Gluconate + NAD+ | cytosol | - | k141_18_6 | -
2-Dehydro-L-gulonate reductase to gluconate (NADPH) | 2-Dehydro-L-gulonate + H+ + NADPH => D-Gluconate + NADP+ | cytosol | - | k141_18_6 | -
2-dehydro-L-gulonate reductase (NADH) | 2-Dehydro-L-gulonate + H+ + NADH => L-Idonate + NAD+ | cytosol | - | k141_167_114 or k141_18_6 | -
2-dehydro-L-gulonate reductase (NADPH) | 2-Dehydro-L-gulonate + H+ + NADPH => L-Idonate + NADP+ | cytosol | - | k141_167_114 or k141_18_6 | -
2,5-diketo-D-gluconate reductase (NADH) | 2,5-diketo-D-gluconate + H+ + NADH => 5-Dehydro-D-gluconate + NAD+ | cytosol | - | k141_167_114 or k141_18_6 | -
2,5-diketo-D-gluconate reductase (NADPH) | 2,5-diketo-D-gluconate + H+ + NADPH => 5-Dehydro-D-gluconate + NADP+ | cytosol | 1.1.1.215 | k141_167_114 or k141_18_6 | -
Deoxyribokinase | ATP + Deoxyribose => 2-Deoxy-D-ribose 5-phosphate + ADP + H+ | cytosol | 2.7.1.15 | k141_164_1 or k141_164_2 | -
Deoxyribose-phosphate aldolase | 2-Deoxy-D-ribose 5-phosphate => Acetaldehyde + Glyceraldehyde 3-phosphate | cytosol | 4.1.2.4 | k141_101_4 or k141_96_27 | -
Aldehyde dehydrogenase (acetaldehyde, NADP) | Acetaldehyde + H2O + NADP+ => Acetate + 2 H+ + NADPH | cytosol | 1.2.1.-, 1.2.1.4, 1.2.1.5 | k141_107_58 or k141_132_11 or k141_183_48 | -
D(-)-tartrate dehydratase | D-tartrate => H2O + Oxaloacetate | cytosol | 4.2.1.81 | k141_91_6 | -
D-xylonate dehydratase | D-Xylonate <=> 2-dehydro-3-deoxy-D-arabinonate + H2O | cytosol | - | k141_95_28 | -
D-fructose 1-phosphate phosphatase | D-Fructose 1-phosphate + H2O => D-Fructose + Phosphate | cytosol | - | k141_149_19 or k141_78_36 | -
L-fucose isomerase | L-Fucose <=> L-fuculose | cytosol | 5.3.1.3 | k141_172_8 | -
L-fuculokinase | ATP + L-fuculose => ADP + L-Fuculose 1-phosphate + H+ | cytosol | 2.7.1.51 | - | -
Beta-fructofuranosidase | H2O + Sucrose 6-phosphate => D-Fructose + D-Glucose 6-phosphate | cytosol | 3.2.1.26 | k141_135_3 or k141_137_5 | -
Galactarate dehydratase | D-Galactarate => 5-Dehydro-4-deoxy-D-glucarate + H2O | cytosol | 4.2.1.42 | k141_56_2 | -
5-dehydro-4-deoxyglucarate aldolase | 5-Dehydro-4-deoxy-D-glucarate => 2-Hydroxy-3-oxopropanoate + Pyruvate | cytosol | 4.1.2.20 | - | -
Hydroxypyruvate isomerase | Hydroxypyruvate <=> 2-Hydroxy-3-oxopropanoate | cytosol | 5.3.1.22 | - | -
Galactonate dehydratase | D-Galactonate => 2-Dehydro-3-deoxy-D-galactonate + H2O | cytosol | 4.2.1.140, 4.2.1.6 | - | -
2-dehydro-3-deoxygalactonokinase | 2-Dehydro-3-deoxy-D-galactonate + ATP => 2-Dehydro-3-deoxy-D-galactonate 6-phosphate + ADP + H+ | cytosol | 2.7.1.178, 2.7.1.58 | - | -
Aldose-1-epimerase | Beta D-Galactose => D-Galactose | periplasm | 5.1.3.3 | k141_152_19 | -
A-galactosidase (melibiose) | H2O + Melibiose => D-Galactose + D-Glucose | cytosol | 3.2.1.22 | k141_25_10 or k141_61_25 or k141_87_14 | -
Galactokinase | ATP + D-Galactose <=> ADP + Alpha-D-Galactose 1-phosphate + H+ | cytosol | 2.7.1.6 | k141_134_12 | -
Galactitol-1-phosphate dehydrogenase | Galactitol 1-phosphate + NAD+ <=> H+ + NADH + D-Tagatose 6-phosphate | cytosol | 1.1.1.251 | k141_156_37 | -
Phosphofructokinase | ATP + D-Tagatose 6-phosphate => ADP + H+ + D-Tagatose 1,6-biphosphate | cytosol | 2.7.1.11, 2.7.1.144, 2.7.1.56 | k141_78_32 or k141_95_43 | -
Glucuronate isomerase (D-glucuronate) | D-Glucuronate <=> D-Fructuronate | cytosol | 5.3.1.12 | k141_28_22 | -
Mannonate oxidoreductase | D-Mannonate + NAD+ <=> D-Fructuronate + H+ + NADH | cytosol | 1.1.1.57 | - | -
Glucuronate isomerase (D-galacturonate) | D-Galacturonate <=> D-Tagaturonate | cytosol | 5.3.1.12 | k141_28_22 | -
Tagaturonate reductase | D-Altronate + NAD+ <=> H+ + NADH + D-Tagaturonate | cytosol | 1.1.1.58 | k141_28_24 | -
Hydroxypyruvate reductase (NADH) | H+ + Hydroxypyruvate + NADH => (R)-Glycerate + NAD+ | cytosol | 1.1.1.26, 1.1.1.29, 1.1.1.81 | k141_124_17 or k141_167_114 or k141_18_6 or k141_78_27 | -
Hydroxypyruvate reductase (NADPH) | H+ + Hydroxypyruvate + NADPH => (R)-Glycerate + NADP+ | cytosol | 1.1.1.79, 1.1.1.81 | k141_167_114 or k141_18_6 or k141_78_27 | -
Ketoinositol reductase | 2-Inosose + H+ + NADPH => Myo-Inositol + NADP+ | cytosol | - | k141_42_21 | -
B-galactosidase | H2O + Lactose => D-Galactose + D-Glucose | cytosol | 3.2.1.108, 3.2.1.23 | k141_130_8 or k141_22_2 or k141_64_53 or k141_86_49 | -
B-galactosidase | H2O + Lactose => D-Galactose + D-Glucose | periplasm | 3.2.1.108, 3.2.1.23 | k141_62_22 | -
Lyxose isomerase | L-Lyxose => L-Xylulose | cytosol | 5.3.1.- | k141_35_82 | -
L-xylulokinase | ATP + L-Xylulose => ADP + H+ + L-Xylulose 5-phosphate | cytosol | 2.7.1.53 | - | -
L-xylulose 5-phosphate 3-epimerase | L-Xylulose 5-phosphate => L-Ribulose 5-phosphate | cytosol | 5.-.-.-, 5.1.3.22 | - | -
Malate decarboxylating oxidoreductase (decarboxylating) | D-Malate + NAD+ => CO2 + NADH + Pyruvate | cytosol | 1.1.1.83 | k141_104_53 | -
D-mannonate hydrolyase | D-Mannonate => 2-Dehydro-3-deoxy-D-gluconate + H2O | cytosol | 4.2.1.8 | k141_107_59 or k141_39_135 | -
2-Oxobutanoate formate lyase | 2-Oxobutanoate + CoA => Formate + Propanoyl-CoA | cytosol | 2.3.1.54 | k141_1_47 or k141_39_143 or (k141_1_46 and k141_1_47) or (k141_39_143 and k141_39_144) | -
Phosphoglycolate phosphatase | 2-Phosphoglycolate + H2O => Glycolate + Phosphate | cytosol | 3.1.3.18 | k141_166_16 or k141_86_13 or k141_98_12 | -
Phosphomannomutase | D-Mannose 1-phosphate <=> D-Mannose 6-phosphate | cytosol | 5.4.2.8 | k141_129_7 or k141_18_33 | -
Mannose 6-phosphate phosphatase | H2O + D-Mannose 6-phosphate => D-Mannose + Phosphate | cytosol | - | k141_149_19 or k141_78_36 | -
Hexokinase (D-mannose:ATP) | ATP + D-Mannose => ADP + H+ + D-Mannose 6-phosphate | cytosol | 2.7.1.1, 2.7.1.7 | k141_169_3 or k141_47_17 | -
Propane-1,2-diol:NADP+ 1-oxidoreductase | H+ + D-Lactaldehyde + NADPH => (R)-Propane-1,2-diol + NADP+ | cytosol | 1.1.1 | k141_107_109 | -
Phosphopentomutase | Alpha-D-Ribose 1-phosphate <=> Alpha-D-Ribose 5-phosphate | cytosol | 5.4.2.2, 5.4.2.7 | k141_129_7 or k141_18_33 | -
Ribose 5-phosphate phosphatase | H2O + Alpha-D-Ribose 5-phosphate => Phosphate + D-Ribose | cytosol | - | k141_149_19 or k141_78_36 | -
Ribokinase | ATP + D-Ribose => ADP + H+ + Alpha-D-Ribose 5-phosphate | cytosol | 2.7.1.15 | k141_164_1 or k141_164_2 | -
L-rhamnose isomerase | L-Rhamnose <=> L-Rhamnulose | cytosol | 5.3.1.14 | k141_35_82 | -
Rhamnulokinase | ATP + L-Rhamnulose => ADP + H+ + L-Rhamnulose 1-phosphate | cytosol | 2.7.1.5 | k141_35_81 | -
Sucrose hydrolyzing enzyme | H2O + Sucrose => D-Fructose + D-Glucose | cytosol | 2.4.1.10, 2.4.1.4, 2.4.1.9, 3.2.1.10, 3.2.1.20, 3.2.1.26, 3.2.1.48 | k141_135_3 or k141_137_5 or k141_61_25 | -
Trehalose-6-phosphate hydrolase | H2O + Alpha,alpha'-Trehalose 6-phosphate => D-Glucose 6-phosphate + D-Glucose | cytosol | 3.2.1.122, 3.2.1.93 | k141_108_44 or k141_61_25 | -
UDP-N-acetyl-D-glucosamine pyrophosphohydrolase (periplasm) | H2O + UDP-N-acetyl-D-glucosamine => N-Acetyl-D-glucosamine 1-phosphate + 2 H+ + UMP | periplasm | 3.6.1.45 | k141_169_13 | -
N-acetyl-D-glucosamine 1-phosphatase (periplasm) | N-Acetyl-D-glucosamine 1-phosphate + H2O => N-Acetyl-D-glucosamine + Phosphate | periplasm | 3.1.3.10 | - | -
UDPglucose 4-epimerase | UDPglucose <=> UDPgalactose | cytosol | 5.1.3.2 | k141_103_66 or k141_14_27 or k141_150_13 or k141_167_7 or k141_95_92 | -
Acyl-CoA dehydrogenase (pentanoyl-CoA) | FAD + Pentanoyl-CoA <=> FADH2 + Pent-2-enoyl-CoA | cytosol | - | k141_104_3 | -
Xylose isomerase | D-Xylose <=> D-Xylulose | cytosol | 5.3.1.5 | k141_127_35 | -
Xylulokinase | ATP + D-Xylulose => ADP + H+ + D-Xylulose 5-phosphate | cytosol | 2.7.1.17 | k141_127_34 or k141_53_2 or k141_96_25 | -
Phenylacetate-CoA ligase | ATP + CoA + Phenylacetic acid => AMP + Phenylacetyl-CoA + Diphosphate | cytosol | 6.2.1.30 | k141_138_46 | -
Phenylacetyl-CoA thioesterase | H2O + Phenylacetyl-CoA => CoA + H+ + Phenylacetic acid | cytosol | - | - | -

Genes: k141_39_166, k141_183_48, k141_167_114, k141_18_6, k141_147_8, k141_149_10, k141_61_25, k141_35_72, k141_39_132, k141_156_8, k141_98_34, k141_156_37, k141_35_85, k141_84_14, k141_107_58, k141_132_11, k141_153_2, k141_92_20, k141_156_19, k141_3_5, k141_56_2, k141_155_9, k141_16_14, k141_47_17, k141_172_8, k141_53_3, k141_107_8, k141_125_12, k141_150_38, k141_167_6, k141_169_6, k141_183_1, k141_103_42, k141_107_109, k141_164_1, k141_164_2, k141_101_4, k141_96_27, k141_91_6, k141_95_28, k141_149_19, k141_78_36, k141_53_4, k141_135_3, k141_137_5, k141_35_17, k141_180_11, k141_134_12, k141_152_19, k141_25_10, k141_87_14, k141_172_10, k141_96_25, k141_28_22, k141_169_3, k141_135_1, k141_124_17, k141_78_27, k141_42_21, k141_130_8, k141_22_2, k141_64_53, k141_86_49, k141_62_22, k141_35_82, k141_104_53, k141_122_8, k141_134_15, k141_138_23, k141_68_41, k141_74_6, k141_95_36, k141_95_34, k141_29_13, k141_60_2, k141_172_29, k141_108_20, k141_108_21, k141_95_17, k141_95_16, k141_107_59, k141_39_135, k141_108_44, k141_1_47, k141_39_143, k141_1_46, k141_39_144, k141_158_12, k141_138_46, k141_78_32, k141_95_43, k141_166_16, k141_86_13, k141_98_12, k141_112_26, k141_129_7, k141_18_33, k141_21_9, k141_61_20, k141_61_19, k141_84_11, k141_127_34, k141_35_81, k141_53_2, k141_129_11, k141_35_84, k141_28_24, k141_108_15, k141_169_13, k141_103_66, k141_14_27, k141_150_13, k141_167_7, k141_95_92, k141_104_3, k141_127_35